AGORA2 Helicobacter pylori OK113: Transport, periplasmatic
Organism: Helicobacter pylori OK113
217 reactions.
Reactions are grouped by the subsystem they have in other AGORA2 strains.

- 7-Aminoclonazepam [extracellular] <=> 7-Aminoclonazepam [periplasm]. 7-Aminoclonazepam diffusion extracellular to periplasm, no gene assigned.
- 7-Aminoclonazepam [periplasm] <=> 7-Aminoclonazepam [cytoplasm]. 7-Aminoclonazepam transport, reversible, hypothetical reaction, periplasmatic, no gene assigned.
- Acetoacetate [extracellular] <=> Acetoacetate [periplasm]. acetoacetate diffusion extracellular to periplasm, no gene assigned.
- Acetoacetate [periplasm] + proton [periplasm] <=> Acetoacetate [cytoplasm] + proton [cytoplasm]. Acetoacetate Transport via Proton Symport, periplasmatic, no gene assigned.
- Adenine [extracellular] <=> Adenine [periplasm]. Adenine diffusion extracellular to periplasm, no gene assigned.
- Adenosylcobalamin [extracellular] <=> Adenosylcobalamin [periplasm]. Adenosylcobalamin diffusion extracellular to periplasm, no gene assigned.
- Adenosylcobalamin [periplasm] + ATP [cytoplasm] + Water [cytoplasm] => Adenosylcobalamin [cytoplasm] + ADP [cytoplasm] + proton [cytoplasm] + hydrogenphosphate [cytoplasm]. Adenosylcobalamin transport via ABC system, periplasmatic, no gene assigned.
- 2-Oxoglutarate [extracellular] <=> 2-Oxoglutarate [periplasm]. 2-Oxoglutarate diffusion extracellular to periplasm, no gene assigned.
- 2-Oxoglutarate [periplasm] + proton [periplasm] <=> 2-Oxoglutarate [cytoplasm] + proton [cytoplasm]. 2-oxoglutarate reversible transport via symport, periplasmatic, no gene assigned.
- L-alanyl-L-aspartate [extracellular] <=> L-alanyl-L-aspartate [periplasm]. L-alanyl-L-aspartate diffusion extracellular to periplasm, no gene assigned.
- L-alanyl-L-aspartate [periplasm] + ATP [cytoplasm] + Water [cytoplasm] => ADP [cytoplasm] + L-alanyl-L-aspartate [cytoplasm] + proton [cytoplasm] + hydrogenphosphate [cytoplasm]. L-alanyl-L-aspartate transport via ABC system, periplasmatic, no gene assigned.
- L-alanyl-L-glutamine [extracellular] <=> L-alanyl-L-glutamine [periplasm]. L-alanyl-L-glutamine diffusion extracellular to periplasm, no gene assigned.
- L-alanyl-L-glutamine [periplasm] + ATP [cytoplasm] + Water [cytoplasm] => ADP [cytoplasm] + L-alanyl-L-glutamine [cytoplasm] + proton [cytoplasm] + hydrogenphosphate [cytoplasm]. L-alanyl-L-glutamine transport via ABC system, periplasmatic, no gene assigned.
- L-alanyl-L-glutamate [extracellular] <=> L-alanyl-L-glutamate [periplasm]. L-alanyl-L-glutamate diffusion extracellular to periplasm, no gene assigned.
- L-alanyl-L-glutamate [periplasm] + ATP [cytoplasm] + Water [cytoplasm] => ADP [cytoplasm] + L-alanyl-L-glutamate [cytoplasm] + proton [cytoplasm] + hydrogenphosphate [cytoplasm]. L-alanyl-L-glutamate transport via ABC system, periplasmatic, no gene assigned.
- L-alanylglycine [extracellular] <=> L-alanylglycine [periplasm]. L-alanylglycine diffusion extracellular to periplasm, no gene assigned.
- L-alanylglycine [periplasm] + ATP [cytoplasm] + Water [cytoplasm] => ADP [cytoplasm] + L-alanylglycine [cytoplasm] + proton [cytoplasm] + hydrogenphosphate [cytoplasm]. L-alanylglycine transport via ABC system, periplasmatic, no gene assigned.
- L-alanyl-L-histidine [extracellular] <=> L-alanyl-L-histidine [periplasm]. L-alanyl-L-histidine diffusion extracellular to periplasm, no gene assigned.
- L-alanyl-L-histidine [periplasm] + ATP [cytoplasm] + Water [cytoplasm] => ADP [cytoplasm] + L-alanyl-L-histidine [cytoplasm] + proton [cytoplasm] + hydrogenphosphate [cytoplasm]. L-alanyl-L-histidine transport via ABC system, periplasmatic, no gene assigned.
- L-alanyl-L-leucine [extracellular] <=> L-alanyl-L-leucine [periplasm]. L-alanyl-L-leucine diffusion extracellular to periplasm, no gene assigned.
- L-alanyl-L-leucine [periplasm] + ATP [cytoplasm] + Water [cytoplasm] => ADP [cytoplasm] + L-alanyl-L-leucine [cytoplasm] + proton [cytoplasm] + hydrogenphosphate [cytoplasm]. L-alanyl-L-leucine transport via ABC system, periplasmatic, no gene assigned.
- L-alanyl-L-threonine [extracellular] <=> L-alanyl-L-threonine [periplasm]. L-alanyl-L-threonine diffusion extracellular to periplasm, no gene assigned.
- L-alanyl-L-threonine [periplasm] + ATP [cytoplasm] + Water [cytoplasm] => ADP [cytoplasm] + L-alanyl-L-threonine [cytoplasm] + proton [cytoplasm] + hydrogenphosphate [cytoplasm]. L-alanyl-L-threonine transport via ABC system, periplasmatic, no gene assigned.
- L-alanine [extracellular] <=> L-alanine [periplasm]. L-alanine diffusion extracellular to periplasm, no gene assigned.
- L-alanine [periplasm] + proton [periplasm] <=> L-alanine [cytoplasm] + proton [cytoplasm]. L-Alanine Reversible Transport via Proton Symport, periplasmatic, no gene assigned.
- 7-Amino Nitrozepam [extracellular] <=> 7-Amino Nitrozepam [periplasm]. 7-Amino Nitrozepam diffusion extracellular to periplasm, no gene assigned.
- 7-Amino Nitrozepam [periplasm] <=> 7-Amino Nitrozepam [cytoplasm]. 7-Amino Nitrozepam transport, reversible, hypothetical reaction, periplasmatic, no gene assigned.
- L-arginine [extracellular] <=> L-arginine [periplasm]. L-arginine diffusion extracellular to periplasm, no gene assigned.
- L-arginine [periplasm] + proton [periplasm] => L-arginine [cytoplasm] + proton [cytoplasm]. L arginine transport in via proton symport, periplasmatic, no gene assigned.
- L-asparagine [extracellular] <=> L-asparagine [periplasm]. L-asparagine diffusion extracellular to periplasm, no gene assigned.
- L-asparagine [periplasm] + proton [periplasm] <=> L-asparagine [cytoplasm] + proton [cytoplasm]. L-asparagine reversible transport via proton symport, periplasmatic, no gene assigned.
- L-aspartate [extracellular] <=> L-aspartate [periplasm]. L-aspartate diffusion extracellular to periplasm, no gene assigned.
- L-aspartate [periplasm] + proton [periplasm] <=> L-aspartate [cytoplasm] + proton [cytoplasm]. L-aspartate reversible transport via proton symport, periplasmatic, no gene assigned.
- Biotin [extracellular] <=> Biotin [periplasm]. Biotin diffusion extracellular to periplasm, no gene assigned.
- Butyrate [extracellular] <=> Butyrate [periplasm]. butyrate diffusion extracellular to periplasm, no gene assigned.
- Butyrate [periplasm] + proton [periplasm] <=> Butyrate [cytoplasm] + proton [cytoplasm]. Butyrate Transport via Proton Symport, Reversible, periplasmatic, no gene assigned.
- Benzamide [periplasm] + proton [periplasm] <=> Benzamide [cytoplasm] + proton [cytoplasm]. Benzamide transport via proton symport, periplasm, no gene assigned.
- benzoate [cytoplasm] => benzoate [periplasm]. beta-glucuronidase reaction product export Benzoate, periplasmatic, no gene assigned.
- benzoate [extracellular] <=> benzoate [periplasm]. benzoate diffusion extracellular to periplasm, no gene assigned.
- chenodeoxycholate [extracellular] <=> chenodeoxycholate [periplasm]. chenodeoxycholate diffusion extracellular to periplasm, no gene assigned.
- calcium(2+) [extracellular] <=> calcium(2+) [periplasm]. calcium(2+) diffusion extracellular to periplasm (EC 3.6.3.8), no gene assigned.
- calcium(2+) [periplasm] + proton [cytoplasm] => calcium(2+) [cytoplasm] + proton [periplasm]. Calcium transport via proton antiport, irreversible, periplasmatic, no gene assigned.
- ATP [cytoplasm] + Cadmium [cytoplasm] + Water [cytoplasm] => ADP [cytoplasm] + Cadmium [periplasm] + proton [cytoplasm] + hydrogenphosphate [cytoplasm]. cadmium transport out via ABC system, periplasmatic, no gene assigned.
- Cadmium [extracellular] <=> Cadmium [periplasm]. Cadmium diffusion extracellular to periplasm, no gene assigned.
- L-cysteinylglycine [extracellular] <=> L-cysteinylglycine [periplasm]. L-cysteinylglycine diffusion extracellular to periplasm, no gene assigned.
- ATP [cytoplasm] + L-cysteinylglycine [periplasm] + Water [cytoplasm] => ADP [cytoplasm] + L-cysteinylglycine [cytoplasm] + proton [cytoplasm] + hydrogenphosphate [cytoplasm]. L-cysteinylglycine transport via ABC system, periplasmatic, no gene assigned.
- Chloramphenicol [extracellular] <=> Chloramphenicol [periplasm]. Chloramphenicol diffusion extracellular to periplasm, no gene assigned.
- Chloramphenicol [periplasm] <=> Chloramphenicol [cytoplasm]. Chloramphenicol transport, reversible, hypothetical reaction, periplasmatic, no gene assigned.
- Cholate [extracellular] <=> Cholate [periplasm]. Cholate diffusion extracellular to periplasm, no gene assigned.
- Chloride [extracellular] <=> Chloride [periplasm]. Chloride diffusion extracellular to periplasm, no gene assigned.
- Chloride [periplasm] <=> Chloride [cytoplasm]. Major Facilitator(MFS) TCDB:2.A.1.14.6, periplasmatic, no gene assigned.
- Carbon dioxide [extracellular] <=> Carbon dioxide [periplasm]. carbon dioxide diffusion extracellular to periplasm, no gene assigned.
- Carbon dioxide [periplasm] <=> Carbon dioxide [cytoplasm]. CO2 Transporter via Diffusion, periplasmatic, no gene assigned.
- Co2+ [extracellular] <=> Co2+ [periplasm]. Co2+ diffusion extracellular to periplasm, no gene assigned.
- Co2+ [cytoplasm] <=> Co2+ [periplasm]. cobalt transport in/out via permease (no H+), periplasmatic, no gene assigned.
- Cu2+ [extracellular] <=> Cu2+ [periplasm]. Cu2+ diffusion extracellular to periplasm, no gene assigned.
- ATP [cytoplasm] + Cu2+ [periplasm] + Water [cytoplasm] => ADP [cytoplasm] + Cu2+ [cytoplasm] + proton [cytoplasm] + hydrogenphosphate [cytoplasm]. Copper transport via ABC system, periplasmatic, no gene assigned.
- ATP [cytoplasm] + Cu2+ [cytoplasm] + Water [cytoplasm] => ADP [cytoplasm] + Cu2+ [periplasm] + proton [cytoplasm] + hydrogenphosphate [cytoplasm]. Copper export via ATPase, periplasmatic, no gene assigned.
- L-cysteine [extracellular] <=> L-cysteine [periplasm]. L-cysteine diffusion extracellular to periplasm, no gene assigned.
- L-cysteine [periplasm] + proton [periplasm] <=> L-cysteine [cytoplasm] + proton [cytoplasm]. L-cysteine reversible transport via proton symport, periplasmatic, no gene assigned.
- Clonazepam [extracellular] <=> Clonazepam [periplasm]. Clonazepam diffusion extracellular to periplasm, no gene assigned.
- Clonazepam [periplasm] <=> Clonazepam [cytoplasm]. Clonazepam transport, reversible, hypothetical reaction, periplasmatic, no gene assigned.
- deoxycholic acid [extracellular] <=> deoxycholic acid [periplasm]. deoxycholic acid diffusion extracellular to periplasm, no gene assigned.
- laurate [extracellular] <=> laurate [periplasm]. laurate diffusion extracellular to periplasm, no gene assigned.
- laurate [periplasm] <=> laurate [cytoplasm]. Fatty acid (dodecanoate) transport via facilitated irreversible diffusion, periplasmatic, no gene assigned.
- glycochenodeoxycholate [extracellular] <=> glycochenodeoxycholate [periplasm]. glycochenodeoxycholate diffusion extracellular to periplasm, no gene assigned.
- Fe2+ [extracellular] <=> Fe2+ [periplasm]. Fe2+ diffusion extracellular to periplasm, no gene assigned.
- ATP [cytoplasm] + Fe2+ [periplasm] + Water [cytoplasm] => ADP [cytoplasm] + Fe2+ [cytoplasm] + proton [cytoplasm] + hydrogenphosphate [cytoplasm]. iron (II) transport via ABC system, periplasmatic, no gene assigned.
- Fe3+ [extracellular] <=> Fe3+ [periplasm]. Fe3+ diffusion extracellular to periplasm, no gene assigned.
- ATP [cytoplasm] + Fe3+ [periplasm] + Water [cytoplasm] => ADP [cytoplasm] + Fe3+ [cytoplasm] + proton [cytoplasm] + hydrogenphosphate [cytoplasm]. iron (III) transport via ABC system, periplasmatic (EC 3.6.3.30), no gene assigned.
- Folate [extracellular] <=> Folate [periplasm]. Folate diffusion extracellular to periplasm, no gene assigned.
- Folate [periplasm] + proton [periplasm] <=> Folate [cytoplasm] + proton [cytoplasm]. FOLt, periplasmatic, no gene assigned.
- Fumarate [extracellular] <=> Fumarate [periplasm]. Fumarate diffusion extracellular to periplasm, no gene assigned.
- Fumarate [periplasm] + proton [periplasm] <=> Fumarate [cytoplasm] + proton [cytoplasm]. fumarate reversible transport via symport, periplasmatic, no gene assigned.
- D-Galactose [extracellular] <=> D-Galactose [periplasm]. D-Galactose diffusion extracellular to periplasm, no gene assigned.
- D-Galactose [periplasm] + 2 proton [periplasm] <=> D-Galactose [cytoplasm] + 2 proton [cytoplasm]. D-Galactose Transport via Proton Symport, periplasmatic, no gene assigned.
- glycocholate [extracellular] <=> glycocholate [periplasm]. Glycocholate diffusion extracellular to periplasm, no gene assigned.
- D-gluconate [extracellular] <=> D-gluconate [periplasm]. D-gluconate diffusion extracellular to periplasm, no gene assigned.
- D-gluconate [periplasm] + proton [periplasm] <=> D-gluconate [cytoplasm] + proton [cytoplasm]. D-gluconate transport via proton symport, reversible, periplasmatic, no gene assigned.
- D-glucose [extracellular] <=> D-glucose [periplasm]. D-glucose diffusion extracellular to periplasm, no gene assigned.
- D-glucose [periplasm] + proton [periplasm] => D-glucose [cytoplasm] + proton [cytoplasm]. D-glucose transport in via proton symport, periplasmatic, no gene assigned.
- L-glutamine [extracellular] <=> L-glutamine [periplasm]. L-glutamine diffusion extracellular to periplasm, no gene assigned.
- L-glutamate [extracellular] <=> L-glutamate [periplasm]. L-glutamate diffusion extracellular to periplasm, no gene assigned.
- L-glutamate [periplasm] + Sodium [periplasm] <=> L-glutamate [cytoplasm] + Sodium [cytoplasm]. Na+/glutamate symport (reversible), periplasmatic, no gene assigned.
- Glycyl-L-asparagine [extracellular] <=> Glycyl-L-asparagine [periplasm]. Glycyl-L-asparagine diffusion extracellular to periplasm, no gene assigned.
- ATP [cytoplasm] + Glycyl-L-asparagine [periplasm] + Water [cytoplasm] => ADP [cytoplasm] + Glycyl-L-asparagine [cytoplasm] + proton [cytoplasm] + hydrogenphosphate [cytoplasm]. Glycyl-L-asparagine transport via ABC system, periplasmatic, no gene assigned.
- Glycyl-L-aspartate [extracellular] <=> Glycyl-L-aspartate [periplasm]. Glycyl-L-aspartate diffusion extracellular to periplasm, no gene assigned.
- ATP [cytoplasm] + Glycyl-L-aspartate [periplasm] + Water [cytoplasm] => ADP [cytoplasm] + Glycyl-L-aspartate [cytoplasm] + proton [cytoplasm] + hydrogenphosphate [cytoplasm]. Glycyl-L-aspartate transport via ABC system, periplasmatic, no gene assigned.
- glycine betaine [extracellular] <=> glycine betaine [periplasm]. glycine betaine diffusion extracellular to periplasm, no gene assigned.
- ATP [cytoplasm] + glycine betaine [periplasm] + Water [cytoplasm] => ADP [cytoplasm] + glycine betaine [cytoplasm] + proton [cytoplasm] + hydrogenphosphate [cytoplasm]. Glycine betaine transport via ABC system, periplasmatic, no gene assigned.
- Gly-Cys [extracellular] <=> Gly-Cys [periplasm]. Gly-Cys diffusion extracellular to periplasm, no gene assigned.
- ATP [cytoplasm] + Gly-Cys [periplasm] + Water [cytoplasm] => ADP [cytoplasm] + Gly-Cys [cytoplasm] + proton [cytoplasm] + hydrogenphosphate [cytoplasm]. Gly-Cys ABC transporter, periplasmatic, no gene assigned.
- Glycyl-L-glutamine [extracellular] <=> Glycyl-L-glutamine [periplasm]. Glycyl-L-glutamine diffusion extracellular to periplasm, no gene assigned.
- ATP [cytoplasm] + Glycyl-L-glutamine [periplasm] + Water [cytoplasm] => ADP [cytoplasm] + Glycyl-L-glutamine [cytoplasm] + proton [cytoplasm] + hydrogenphosphate [cytoplasm]. Glycyl-L-glutamine transport via ABC system, periplasmatic, no gene assigned.
- Glycyl-L-glutamate [extracellular] <=> Glycyl-L-glutamate [periplasm]. Glycyl-L-glutamate diffusion extracellular to periplasm, no gene assigned.
- ATP [cytoplasm] + Glycyl-L-glutamate [periplasm] + Water [cytoplasm] => ADP [cytoplasm] + Glycyl-L-glutamate [cytoplasm] + proton [cytoplasm] + hydrogenphosphate [cytoplasm]. Glycyl-L-glutamate transport via ABC system, periplasmatic, no gene assigned.
- Glycylleucine [extracellular] <=> Glycylleucine [periplasm]. Glycylleucine diffusion extracellular to periplasm, no gene assigned.
- Glycylleucine [periplasm] + proton [periplasm] => Glycylleucine [cytoplasm] + proton [cytoplasm]. Transport of Glycylleucine by the Apical Pept1 Amino Acid Transporters, periplasmatic, no gene assigned.
- Glycyl-L-methionine [extracellular] <=> Glycyl-L-methionine [periplasm]. Glycyl-L-methionine diffusion extracellular to periplasm, no gene assigned.
- ATP [cytoplasm] + Glycyl-L-methionine [periplasm] + Water [cytoplasm] => ADP [cytoplasm] + Glycyl-L-methionine [cytoplasm] + proton [cytoplasm] + hydrogenphosphate [cytoplasm]. Glycyl-L-methionine transport via ABC system, periplasmatic, no gene assigned.
- Glycylphenylalanine [extracellular] <=> Glycylphenylalanine [periplasm]. Glycylphenylalanine diffusion extracellular to periplasm, no gene assigned.
- ATP [cytoplasm] + Glycylphenylalanine [periplasm] + Water [cytoplasm] => ADP [cytoplasm] + Glycylphenylalanine [cytoplasm] + proton [cytoplasm] + hydrogenphosphate [cytoplasm]. Glycyl-L-phenylalanine transport via ABC system, periplasmatic, no gene assigned.
- Glycylproline [extracellular] <=> Glycylproline [periplasm]. Glycylproline diffusion extracellular to periplasm, no gene assigned.
- ATP [cytoplasm] + Glycylproline [periplasm] + Water [cytoplasm] => ADP [cytoplasm] + Glycylproline [cytoplasm] + proton [cytoplasm] + hydrogenphosphate [cytoplasm]. Glycyl-L-proline transport via ABC system, periplasmatic, no gene assigned.
- Glycyl-L-tyrosine [extracellular] <=> Glycyl-L-tyrosine [periplasm]. Glycyl-L-tyrosine diffusion extracellular to periplasm, no gene assigned.
- ATP [cytoplasm] + Glycyl-L-tyrosine [periplasm] + Water [cytoplasm] => ADP [cytoplasm] + Glycyl-L-tyrosine [cytoplasm] + proton [cytoplasm] + hydrogenphosphate [cytoplasm]. Glycyl-L-tyrosine transport via ABC system, periplasmatic, no gene assigned.
- Glycine [extracellular] <=> Glycine [periplasm]. Glycine diffusion extracellular to periplasm, no gene assigned.
- Water [extracellular] <=> Water [periplasm]. Water diffusion extracellular to periplasm, no gene assigned.
- Water [periplasm] <=> Water [cytoplasm]. H2O Transport via Diffusion, periplasmatic, no gene assigned.
- Hydrogen sulfide [extracellular] <=> Hydrogen sulfide [periplasm]. Hydrogen sulfide diffusion extracellular to periplasm, no gene assigned.
- Hydrogen sulfide [periplasm] <=> Hydrogen sulfide [cytoplasm]. h2s transport (diffusion), periplasmatic, no gene assigned.
- ATP [cytoplasm] + Water [cytoplasm] + Hg2+ [cytoplasm] => ADP [cytoplasm] + proton [cytoplasm] + Hg2+ [periplasm] + hydrogenphosphate [cytoplasm]. Mercury (Hg+2) ABC transporter, periplasmatic, no gene assigned.
- Hg2+ [extracellular] <=> Hg2+ [periplasm]. Hg2+ diffusion extracellular to periplasm, no gene assigned.
- L-histidine [extracellular] <=> L-histidine [periplasm]. L-histidine diffusion extracellular to periplasm, no gene assigned.
- proton [periplasm] + L-histidine [periplasm] <=> proton [cytoplasm] + L-histidine [cytoplasm]. L-histidine reversible transport via proton symport, periplasmatic, no gene assigned.
- Hypoxanthine [extracellular] <=> Hypoxanthine [periplasm]. Hypoxanthine diffusion extracellular to periplasm, no gene assigned.
- Hypoxanthine [periplasm] <=> Hypoxanthine [cytoplasm]. Hypoxanthine Transport, periplasmatic, no gene assigned.
- proton [extracellular] <=> proton [periplasm]. proton diffusion extracellular to periplasm, no gene assigned.
- L-isoleucine [extracellular] <=> L-isoleucine [periplasm]. L-isoleucine diffusion extracellular to periplasm, no gene assigned.
- proton [periplasm] + L-isoleucine [periplasm] <=> proton [cytoplasm] + L-isoleucine [cytoplasm]. L-isoleucine reversible transport via proton symport, periplasmatic, no gene assigned.
- potassium [extracellular] <=> potassium [periplasm]. potassium diffusion extracellular to periplasm, no gene assigned.
- potassium [periplasm] <=> potassium [cytoplasm]. potassium transport via uniport reversible (facilitated diffusion), periplasmatic, no gene assigned.
- proton [periplasm] + potassium [periplasm] + Zinc [cytoplasm] <=> proton [cytoplasm] + potassium [cytoplasm] + Zinc [periplasm]. ZN2t4, periplasmatic, no gene assigned.
- Zinc [extracellular] <=> Zinc [periplasm]. Zinc diffusion extracellular to periplasm, no gene assigned.
- L-lactate [extracellular] <=> L-lactate [periplasm]. L-lactate diffusion extracellular to periplasm, no gene assigned.
- proton [periplasm] + L-lactate [periplasm] <=> proton [cytoplasm] + L-lactate [cytoplasm]. L-Lactate Reversible Transport via Proton Symport, periplasmatic, no gene assigned.
- L-leucine [extracellular] <=> L-leucine [periplasm]. L-leucine diffusion extracellular to periplasm, no gene assigned.
- proton [periplasm] + L-leucine [periplasm] <=> proton [cytoplasm] + L-leucine [cytoplasm]. L-leucine reversible transport via proton symport, periplasmatic, no gene assigned.
- L-lysine [extracellular] <=> L-lysine [periplasm]. L-lysine diffusion extracellular to periplasm, no gene assigned.
- proton [periplasm] + L-lysine [cytoplasm] <=> proton [cytoplasm] + L-lysine [periplasm]. L-lysine transport out via proton antiport reversible, periplasmatic, no gene assigned.
- Glycodeoxycholic Acid [extracellular] <=> Glycodeoxycholic Acid [periplasm]. Glycodeoxycholic Acid diffusion extracellular to periplasm, no gene assigned.
- L-malate [extracellular] <=> L-malate [periplasm]. (S)-malate(2-) diffusion extracellular to periplasm, no gene assigned.
- L-malate [periplasm] + Sodium [periplasm] <=> L-malate [cytoplasm] + Sodium [cytoplasm]. na1[c]/malate symporter, periplasmatic, no gene assigned.
- proton [periplasm] + L-malate [periplasm] <=> proton [cytoplasm] + L-malate [cytoplasm]. L-malate reversible transport via proton symport, periplasmatic, no gene assigned.
- L-methionyl-L-alanine [extracellular] <=> L-methionyl-L-alanine [periplasm]. L-methionyl-L-alanine diffusion extracellular to periplasm, no gene assigned.
- ATP [cytoplasm] + Water [cytoplasm] + L-methionyl-L-alanine [periplasm] => ADP [cytoplasm] + proton [cytoplasm] + L-methionyl-L-alanine [cytoplasm] + hydrogenphosphate [cytoplasm]. L-methionyl-L-alanine transport via ABC system, periplasmatic, no gene assigned.
- L-methionine-R-sulfoxide [extracellular] <=> L-methionine-R-sulfoxide [periplasm]. L-methionine-R-sulfoxide diffusion extracellular to periplasm, no gene assigned.
- ATP [cytoplasm] + Water [cytoplasm] + L-methionine-R-sulfoxide [periplasm] => ADP [cytoplasm] + proton [cytoplasm] + L-methionine-R-sulfoxide [cytoplasm] + hydrogenphosphate [cytoplasm]. L-methionine R-oxide transport via ABC system, periplasmatic, no gene assigned.
- L-Methionine Sulfoxide [extracellular] <=> L-Methionine Sulfoxide [periplasm]. L-Methionine Sulfoxide diffusion extracellular to periplasm, no gene assigned.
- ATP [cytoplasm] + Water [cytoplasm] + L-Methionine Sulfoxide [periplasm] => ADP [cytoplasm] + proton [cytoplasm] + L-Methionine Sulfoxide [cytoplasm] + hydrogenphosphate [cytoplasm]. L-methionine S-oxide transport via ABC system, periplasmatic, no gene assigned.
- D-Methionine [extracellular] <=> D-Methionine [periplasm]. D-Methionine diffusion extracellular to periplasm, no gene assigned.
- ATP [cytoplasm] + Water [cytoplasm] + D-Methionine [periplasm] => ADP [cytoplasm] + proton [cytoplasm] + D-Methionine [cytoplasm] + hydrogenphosphate [cytoplasm]. D-methionine transport via ABC system, periplasmatic, no gene assigned.
- L-methionine [extracellular] <=> L-methionine [periplasm]. L-methionine diffusion extracellular to periplasm, no gene assigned.
- ATP [cytoplasm] + Water [cytoplasm] + L-methionine [periplasm] => ADP [cytoplasm] + proton [cytoplasm] + L-methionine [cytoplasm] + hydrogenphosphate [cytoplasm]. L-methionine transport via ABC system, periplasmatic, no gene assigned.
- magnesium [extracellular] <=> magnesium [periplasm]. magnesium diffusion extracellular to periplasm, no gene assigned.
- ATP [cytoplasm] + Water [cytoplasm] + magnesium [periplasm] => ADP [cytoplasm] + proton [cytoplasm] + magnesium [cytoplasm] + hydrogenphosphate [cytoplasm]. magnesium transport via ABC system, periplasmatic, no gene assigned.
- magnesium [cytoplasm] <=> magnesium [periplasm]. magnesium transport in/out via permease (no H+), periplasmatic, no gene assigned.
- Menaquinone 8 [cytoplasm] <=> Menaquinone 8 [periplasm]. Menaquinone Secretion/ Uptake (Menaquinone 8), periplasmatic, no gene assigned.
- Menaquinone 8 [extracellular] <=> Menaquinone 8 [periplasm]. Menaquinone 8 diffusion extracellular to periplasm, no gene assigned.
- Mn2+ [extracellular] <=> Mn2+ [periplasm]. Mn2+ diffusion extracellular to periplasm, no gene assigned.
- proton [periplasm] + Mn2+ [periplasm] => proton [cytoplasm] + Mn2+ [cytoplasm]. manganese transport in via proton symport, periplasmatic, no gene assigned.
- Sodium [extracellular] <=> Sodium [periplasm]. Sodium diffusion extracellular to periplasm, no gene assigned.
- Nitrite [cytoplasm] => Nitrite [periplasm]. nark, periplasmatic, no gene assigned.
- Nitrite [extracellular] <=> Nitrite [periplasm]. Nitrite diffusion extracellular to periplasm, no gene assigned.
- proton [periplasm] + Sodium [cytoplasm] => proton [cytoplasm] + Sodium [periplasm]. sodium transport out via proton antiport, periplasmatic, no gene assigned.
- proton [cytoplasm] + Nicotinamide [cytoplasm] <=> proton [periplasm] + Nicotinamide [periplasm]. Nicotinamide transport by proton symport reversible, periplasmatic, no gene assigned.
- Nicotinamide [extracellular] <=> Nicotinamide [periplasm]. Nicotinamide diffusion extracellular to periplasm, no gene assigned.
- Nitrosochloramphenicol [extracellular] <=> Nitrosochloramphenicol [periplasm]. Nitrosochloramphenicol diffusion extracellular to periplasm, no gene assigned.
- Nitrosochloramphenicol [periplasm] <=> Nitrosochloramphenicol [cytoplasm]. Nitrosochloramphenicol transport, reversible, hypothetical reaction, periplasmatic, no gene assigned.
- Ammonium [periplasm] <=> Ammonium [cytoplasm]. Transport of Ammonium ion, periplasmatic, no gene assigned.
- Ammonium [extracellular] <=> Ammonium [periplasm]. Ammonium diffusion extracellular to periplasm, no gene assigned.
- nickel [extracellular] <=> nickel [periplasm]. nickel diffusion extracellular to periplasm, no gene assigned.
- ATP [cytoplasm] + Water [cytoplasm] + nickel [periplasm] => ADP [cytoplasm] + proton [cytoplasm] + nickel [cytoplasm] + hydrogenphosphate [cytoplasm]. nickel transport via ABC system, periplasmatic, no gene assigned.
- Nitrazepam, Benzalin, Neozepam [extracellular] <=> Nitrazepam, Benzalin, Neozepam [periplasm]. Nitrazepam, Benzalin, Neozepam diffusion extracellular to periplasm, no gene assigned.
- Nitrazepam, Benzalin, Neozepam [periplasm] <=> Nitrazepam, Benzalin, Neozepam [cytoplasm]. Nitrazepam transport, reversible, hypothetical reaction, periplasmatic, no gene assigned.
- O2 [periplasm] => O2 [cytoplasm]. O2 transport in via diffusion, periplasmatic, no gene assigned.
- O2 [extracellular] <=> O2 [periplasm]. O2 diffusion extracellular to periplasm, no gene assigned.
- Lead [extracellular] <=> Lead [periplasm]. Lead diffusion extracellular to periplasm, no gene assigned.
- ATP [cytoplasm] + Water [cytoplasm] + Lead [cytoplasm] => ADP [cytoplasm] + proton [cytoplasm] + Lead [periplasm] + hydrogenphosphate [cytoplasm]. Lead (Pb+2) ABC transporter, periplasmatic, no gene assigned.
- Protoheme [extracellular] <=> Protoheme [periplasm]. Protoheme diffusion extracellular to periplasm, no gene assigned.
- ATP [cytoplasm] + Water [cytoplasm] + Protoheme [periplasm] => ADP [cytoplasm] + proton [cytoplasm] + Protoheme [cytoplasm] + hydrogenphosphate [cytoplasm]. Heme transport via ABC system, periplasmatic, no gene assigned.
- L-phenylalanine [extracellular] <=> L-phenylalanine [periplasm]. L-phenylalanine diffusion extracellular to periplasm, no gene assigned.
- proton [periplasm] + L-phenylalanine [periplasm] <=> proton [cytoplasm] + L-phenylalanine [cytoplasm]. L-phenylalanine reversible transport via proton symport, periplasmatic, no gene assigned.
- Pimelate [extracellular] <=> Pimelate [periplasm]. Pimelate diffusion extracellular to periplasm, no gene assigned.
- Pimelate [periplasm] <=> Pimelate [cytoplasm]. pimelate transport via diffusion, reversible, periplasmatic, no gene assigned.
- proton [periplasm] + hydrogenphosphate [periplasm] <=> proton [cytoplasm] + hydrogenphosphate [cytoplasm]. Transport of Orthophosphate, periplasmatic, no gene assigned.
- hydrogenphosphate [extracellular] <=> hydrogenphosphate [periplasm]. hydrogenphosphate diffusion extracellular to periplasm, no gene assigned.
- (R)-Pantothenate [extracellular] <=> (R)-Pantothenate [periplasm]. (R)-Pantothenate diffusion extracellular to periplasm, no gene assigned.
- Sodium [periplasm] + (R)-Pantothenate [periplasm] => Sodium [cytoplasm] + (R)-Pantothenate [cytoplasm]. Pantothenate sodium symporter, periplasmatic, no gene assigned.
- proton [cytoplasm] + Diphosphate [cytoplasm] => proton [periplasm] + Diphosphate [periplasm]. Diphosphate export via proton symport, periplasmatic, no gene assigned.
- Diphosphate [extracellular] <=> Diphosphate [periplasm]. Diphosphate diffusion extracellular to periplasm, no gene assigned.
- L-proline [extracellular] <=> L-proline [periplasm]. L-proline diffusion extracellular to periplasm, no gene assigned.
- L-proline [periplasm] <=> L-proline [cytoplasm]. Transport of Proline via Pat4, periplasmatic, no gene assigned.
- ATP [cytoplasm] + Water [cytoplasm] + L-proline [periplasm] => ADP [cytoplasm] + proton [cytoplasm] + hydrogenphosphate [cytoplasm] + L-proline [cytoplasm]. L-proline transport via ABC system, periplasmatic, no gene assigned.
- proton [periplasm] + L-proline [periplasm] => proton [cytoplasm] + L-proline [cytoplasm]. L proline transport in via proton symport, periplasmatic, no gene assigned.
- Sodium [periplasm] + L-proline [periplasm] => Sodium [cytoplasm] + L-proline [cytoplasm]. Na+/Proline-L Symporter, periplasmatic, no gene assigned.
- Putrescine [extracellular] <=> Putrescine [periplasm]. Putrescine diffusion extracellular to periplasm, no gene assigned.
- proton [periplasm] + Putrescine [periplasm] => proton [cytoplasm] + Putrescine [cytoplasm]. putrescine transport in via proton symport, periplasmatic, no gene assigned.
- Pyridoxine [extracellular] <=> Pyridoxine [periplasm]. Pyridoxine diffusion extracellular to periplasm, no gene assigned.
- ATP [cytoplasm] + Water [cytoplasm] + Pyridoxine [periplasm] => ADP [cytoplasm] + proton [cytoplasm] + hydrogenphosphate [cytoplasm] + Pyridoxine [cytoplasm]. Pyridoxine transport via ECF transporter, periplasmatic, no gene assigned.
- Pyruvate [extracellular] <=> Pyruvate [periplasm]. pyruvate diffusion extracellular to periplasm, no gene assigned.
- proton [periplasm] + Pyruvate [periplasm] <=> proton [cytoplasm] + Pyruvate [cytoplasm]. Transport of Pyruvate Reversible via Proton Symport, periplasmatic, no gene assigned.
- Riboflavin [extracellular] <=> Riboflavin [periplasm]. Riboflavin diffusion extracellular to periplasm, no gene assigned.
- proton [periplasm] + Riboflavin [periplasm] <=> proton [cytoplasm] + Riboflavin [cytoplasm]. riboflavin transport in via proton symport reversible, periplasmatic, no gene assigned.
- L-serine [extracellular] <=> L-serine [periplasm]. L-serine diffusion extracellular to periplasm, no gene assigned.
- proton [periplasm] + L-serine [periplasm] => proton [cytoplasm] + L-serine [cytoplasm]. Major Facilitator (Mfs) Tcdb:2.A.18.8.1, periplasmatic, no gene assigned.
- L-serine [periplasm] <=> L-serine [cytoplasm]. Major Facilitator (Mfs) Tcdb:2.A.1.44.1, periplasmatic, no gene assigned.
- sulfate [extracellular] <=> sulfate [periplasm]. sulfate diffusion extracellular to periplasm, no gene assigned.
- proton [periplasm] + sulfate [periplasm] <=> proton [cytoplasm] + sulfate [cytoplasm]. sulfate transport in via proton symport, periplasmatic, no gene assigned.
- Spermidine [extracellular] <=> Spermidine [periplasm]. Spermidine diffusion extracellular to periplasm, no gene assigned.
- ATP [cytoplasm] + Water [cytoplasm] + Spermidine [periplasm] => ADP [cytoplasm] + proton [cytoplasm] + hydrogenphosphate [cytoplasm] + Spermidine [cytoplasm]. spermidine transport via ABC system, periplasmatic (EC 3.6.3.31), no gene assigned.
- Succinate [extracellular] <=> Succinate [periplasm]. Succinate diffusion extracellular to periplasm, no gene assigned.
- proton [periplasm] + Succinate [periplasm] <=> proton [cytoplasm] + Succinate [cytoplasm]. succinate transport via proton symport, periplasmatic, no gene assigned.
- Taurine [extracellular] <=> Taurine [periplasm]. Taurine diffusion extracellular to periplasm, no gene assigned.
- taurocholate [extracellular] <=> taurocholate [periplasm]. Taurocholate diffusion extracellular to periplasm, no gene assigned.
- taurochenodeoxycholate [extracellular] <=> taurochenodeoxycholate [periplasm]. taurochenodeoxycholate diffusion extracellular to periplasm, no gene assigned.
- Taurodeoxycholic acid [extracellular] <=> Taurodeoxycholic acid [periplasm]. Taurodeoxycholic acid diffusion extracellular to periplasm, no gene assigned.
- Thiamin [extracellular] <=> Thiamin [periplasm]. Thiamin diffusion extracellular to periplasm, no gene assigned.
- proton [cytoplasm] + Thiamin [periplasm] <=> proton [periplasm] + Thiamin [cytoplasm]. Thiamine Transport in via Proton Antiport, periplasmatic, no gene assigned.
- Thymidine [extracellular] <=> Thymidine [periplasm]. Thymidine diffusion extracellular to periplasm, no gene assigned.
- proton [periplasm] + Thymidine [periplasm] <=> proton [cytoplasm] + Thymidine [cytoplasm]. Thymidine Transport in via Proton Symport Reversible, periplasmatic, no gene assigned.
- tetradecanoate (n-C14:0) [extracellular] <=> tetradecanoate (n-C14:0) [periplasm]. tetradecanoate (n-C14:0) diffusion extracellular to periplasm, no gene assigned.
- proton [periplasm] + tetradecanoate (n-C14:0) [periplasm] => proton [cytoplasm] + tetradecanoate (n-C14:0) [cytoplasm]. Tetradecanoate transport via proton symport, periplasmatic, no gene assigned.
- Urea [extracellular] <=> Urea [periplasm]. Urea diffusion extracellular to periplasm, no gene assigned.
- Urea [periplasm] <=> Urea [cytoplasm]. Urea Transport via Facilitate Diffusion, periplasmatic, no gene assigned.
- L-valine [extracellular] <=> L-valine [periplasm]. L-valine diffusion extracellular to periplasm, no gene assigned.
- proton [periplasm] + L-valine [periplasm] <=> proton [cytoplasm] + L-valine [cytoplasm]. L-valine reversible transport via proton symport, periplasmatic, no gene assigned.